One subsystem of SRR9222021.asm1 (Gibbons-Lab/2021_microbiome_course_data), a genome-scale metabolic model of an organism or community that the file does not name: 5 reactions and 3 genes.
The model file names no subsystems; reactions are grouped by the subsystem or pathway that their identifiers have in BiGG, VMH, KEGG or MetaCyc, so a group may be only a fragment of its pathway.

1. 5-aminopentanoate:2-oxoglutarate aminotransferase, EC 2.6.1.48
   5-Aminopentanoate + 2-Oxoglutarate <-> L-Glutamate + 5-Oxopentanoate  (cytosol)
   Genes: k141_129_17

2. Glutarate-semialdehyde:NAD+ oxidoreductase, EC 1.2.1.20
   H2O + NAD+ + 5-Oxopentanoate <-> Glutarate + 2 H+ + NADH  (cytosol)
   Genes: k141_65_62

3. Glutaryl-CoA synthetase, EC 6.2.1.6
   ATP + CoA + Glutarate -> ADP + Glutaryl-CoA mitochondria + Phosphate  (cytosol)

4. Glutaryl CoAdihydrolipoamide S succinyltransferase, EC 2.3.1.61
   S-Glutaryldihydrolipoamide + CoA <-> Dihydrolipoamide + Glutaryl-CoA mitochondria  (cytosol)
   Genes: k141_35_32

5. 2 Oxoadipatelipoamde 2 oxidoreductase decarboxylating and acceptor succinylating, EC 1.2.4.2
   2 Oxoadipate + H+ + Lipoamide -> S-Glutaryldihydrolipoamide + CO2  (cytosol)
   Genes: k141_35_32

Subsystem: Lysine metabolism